One subsystem of XR_RA (itsamit/BovineGut), a genome-scale metabolic model of an organism or community that the file does not name: 34 reactions and 35 genes.
The model file names no subsystems; reactions are grouped by the subsystem or pathway that their identifiers have in BiGG, VMH, KEGG or MetaCyc, so a group may be only a fragment of its pathway.

- D-Ribulose + ATP <=> ADP + H+ + D-Ribulose5-phosphate in the c0ra. ATP:D-ribulose 5-phosphotransferase (EC 2.7.1.16, 2.7.1.47), encoded by fig|6666666.1104744.peg.3066.
- Xylose <=> D-Lyxulose in the c0ra. D xylose aldose ketose isomerase (EC 5.3.1.5), encoded by fig|6666666.1104744.peg.2309.
- D-Lyxulose + ATP <=> D-Xylulose5-phosphate + ADP + H+ in the c0ra. ATP:D-xylulose 5-phosphotransferase (EC 2.7.1.17), encoded by fig|6666666.1104744.peg.3096.
- L-ribulose-5-phosphate <=> D-Xylulose5-phosphate in the c0ra. L-ribulose-5-phosphate 4-epimerase (EC 5.1.3.4), encoded by fig|6666666.1104744.peg.3063 or fig|6666666.1104744.peg.23.
- D-Galacturonate <=> D-Tagaturonate in the c0ra. D Galacturonate aldose ketose isomerase (EC 5.3.1.12), encoded by fig|6666666.1104744.peg.2348 or fig|6666666.1104744.peg.207.
- D-Altronate + NAD <=> NADH + H+ + D-Tagaturonate in the c0ra. D-Altronate:NAD+ 3-oxidoreductase (EC 1.1.1.58), encoded by fig|6666666.1104744.peg.2350.
- D-Mannonate + NAD <=> D-Fructuronate + NADH + H+ in the c0ra. D-Mannonate:NAD+ 5-oxidoreductase (EC 1.1.1.57), encoded by fig|6666666.1104744.peg.204.
- Glucuronate <=> D-Fructuronate in the c0ra. D glucuronate aldose ketose isomerase (EC 5.3.1.12), encoded by fig|6666666.1104744.peg.207 or fig|6666666.1104744.peg.2348.
- L-Lyxitol + NADP <=> NADPH + H+ + L-Arabinose in the c0ra. L-Arabitol:NADP+ 1-oxidoreductase (EC 1.1.1.21), encoded by fig|6666666.1104744.peg.1414.
- L-Arabinose <=> L-Ribulose in the c0ra. L Arabinose aldose ketose isomerase (EC 5.3.1.4), encoded by fig|6666666.1104744.peg.3106.
- ATP + L-Ribulose <=> ADP + H+ + L-ribulose-5-phosphate in the c0ra. ATP:L-ribulose 5-phosphotransferase (EC 2.7.1.16), encoded by fig|6666666.1104744.peg.3066.
- D-Mannonate => H2O + 2-keto-3-deoxygluconate in the c0ra. D-mannonate hydro-lyase (EC 4.2.1.8), encoded by fig|6666666.1104744.peg.208.
- 2-keto-3-deoxygluconate + NAD <=> 2,5-Diketo-3-deoxy-D-gluconate + NADH + H+ in the c0ra. 2-Dehydro-3-deoxy-D-gluconate:NAD+ 5-oxidoreductase (EC 1.1.1.125, 1.1.1.127), encoded by fig|6666666.1104744.peg.2356 or fig|6666666.1104744.peg.2356.
- UTP + Glucose-1-phosphate <=> UDP-glucose + PPi in the c0ra. UTP:alpha-D-glucose-1-phosphate uridylyltransferase (EC 2.7.7.9), no gene assigned.
- UDP-glucose + H2O + 2 NAD <=> UDPglucuronate + 2 NADH + 3 H+ in the c0ra. UDP glucose NAD plus 6 oxidoreductase (EC 1.1.1.22), encoded by fig|6666666.1104744.peg.441 or fig|6666666.1104744.peg.4159.
- D-Ribulose + ATP <=> ADP + H+ + D-Ribulose5-phosphate in the c0pr. ATP:D-ribulose 5-phosphotransferase (EC 2.7.1.16, 2.7.1.47), encoded by fig|6666666.670881.peg.425.
- L-Arabinose <=> L-Ribulose in the c0pr. L Arabinose aldose ketose isomerase (EC 5.3.1.4), encoded by fig|6666666.670881.peg.426 or fig|6666666.670881.peg.3014.
- ATP + L-Ribulose <=> ADP + H+ + L-ribulose-5-phosphate in the c0pr. ATP:L-ribulose 5-phosphotransferase (EC 2.7.1.16), encoded by fig|6666666.670881.peg.425.
- L-ribulose-5-phosphate <=> D-Xylulose5-phosphate in the c0pr. L-ribulose-5-phosphate 4-epimerase (EC 5.1.3.4), encoded by fig|6666666.670881.peg.427.
- D-Lyxulose + ATP <=> D-Xylulose5-phosphate + ADP + H+ in the c0pr. ATP:D-xylulose 5-phosphotransferase (EC 2.7.1.17), encoded by fig|6666666.670881.peg.1451.
- L-ribulose-5-phosphate <=> L-Xylulose 5-phosphate in the c0pr. L-ribulose-5-phosphate 3-epimerase (EC 5.-.-.-, 5.1.3.1, 5.1.3.22), encoded by fig|6666666.670881.peg.433 or fig|6666666.670881.peg.430.
- Xylose <=> D-Lyxulose in the c0pr. D xylose aldose ketose isomerase (EC 5.3.1.5), encoded by fig|6666666.670881.peg.1882.
- UTP + Glucose-1-phosphate <=> PPi + UDP-glucose in the c0pr. UTP:alpha-D-glucose-1-phosphate uridylyltransferase (EC 2.7.7.9), encoded by fig|6666666.670881.peg.226.
- UDP-glucose + H2O + 2 NAD <=> UDPglucuronate + 2 NADH + 3 H+ in the c0pr. UDP glucose NAD plus 6 oxidoreductase (EC 1.1.1.22), encoded by fig|6666666.670881.peg.1864 or fig|6666666.670881.peg.1382 or fig|6666666.670881.peg.443.
- D-Galacturonate <=> D-Tagaturonate in the c0pr. D Galacturonate aldose ketose isomerase (EC 5.3.1.12), encoded by fig|6666666.670881.peg.1433.
- D-Altronate + NAD <=> NADH + H+ + D-Tagaturonate in the c0pr. D-Altronate:NAD+ 3-oxidoreductase (EC 1.1.1.58), encoded by fig|6666666.670881.peg.1735.
- L-Lyxulose + ATP <=> L-Xylulose 1-phosphate + ADP + H+ in the c0pr. ATP L xylulose 1 phosphotransferase (EC 2.7.1.5), encoded by fig|6666666.670881.peg.1543.
- L-Xylulose 1-phosphate <=> Glycerone-phosphate + Glycolaldehyde in the c0pr. L-xylulose 1-phosphate glycolaldehyde-lyase (glycerone-phosphate-forming) (EC 4.1.2.19), encoded by fig|6666666.618173.peg.1540.
- D-Mannonate + NAD <=> D-Fructuronate + NADH + H+ in the c0pr. D-Mannonate:NAD+ 5-oxidoreductase (EC 1.1.1.57), encoded by fig|6666666.670881.peg.762.
- Glucuronate <=> D-Fructuronate in the c0pr. D glucuronate aldose ketose isomerase (EC 5.3.1.12), encoded by fig|6666666.670881.peg.1433.
- D-Mannonate => H2O + 2-keto-3-deoxygluconate in the c0pr. D-mannonate hydro-lyase (EC 4.2.1.8), encoded by fig|6666666.670881.peg.763.
- 2-keto-3-deoxygluconate + NAD <=> 2,5-Diketo-3-deoxy-D-gluconate + NADH + H+ in the c0pr. 2-Dehydro-3-deoxy-D-gluconate:NAD+ 5-oxidoreductase (EC 1.1.1.125, 1.1.1.127), encoded by fig|6666666.670881.peg.2410 or fig|6666666.670881.peg.2410.
- D-Altronate => H2O + 2-keto-3-deoxygluconate in the c0pr. D-altronate hydro-lyase (2-dehydro-3-deoxy-D-gluconate-forming) (EC 4.2.1.7), encoded by fig|6666666.618173.peg.912.
- Pectin + H2O => Methanol + 2,5-Diketo-3-deoxy-D-gluconate in the c0pr. Pectin pectylhydrolase (EC 3.1.1.11), no gene assigned.

Subsystem: Pentose and glucuronate interconversions